One subsystem of AGORA2 Clostridium tyrobutyricum DSM 2637, a genome-scale metabolic model of Clostridium tyrobutyricum DSM 2637, version 2.01: 151 reactions and 138 genes.

reaction | equation | compartment | EC | gene rule | PMID
2-Demethylmenaquinone 8 uptake via ABC transporter | 2-Demethylmenaquinone 8 [extracellular space] + ATP [cytosol] + H2O [cytosol] => 2-Demethylmenaquinone 8 [cytosol] + ADP [cytosol] + H+ [cytosol] + phosphate [cytosol] | several | - | - | -
3-Methyl-2-oxopentanoate transport via proton symport reversible | 3-methyl-2-oxopentanoate [extracellular space] + H+ [extracellular space] <=> 3-methyl-2-oxopentanoate [cytosol] + H+ [cytosol] | several | - | - | -
5-Fluorouracil transport via Faciliated Diffusion | 5-Fluorouracil [extracellular space] <=> 5-Fluorouracil [cytosol] | several | - | - | -
Acetoacetate Transport via Proton Symport | Acetoacetate [extracellular space] + H+ [extracellular space] <=> Acetoacetate [cytosol] + H+ [cytosol] | several | - | g.207086.CDS.2049 | -
Acetaldehyde Reversible Transport | Acetaldehyde [extracellular space] <=> Acetaldehyde [cytosol] | several | - | - | -
N-Acetyl-D-glucosamine transport via PEP:Pyr PTS | N-acetyl-D-glucosamine [extracellular space] + Phosphoenolpyruvate [cytosol] => N-acetyl-D-glucosamine 6-phosphate(2-) [cytosol] + Pyruvate [cytosol] | several | 2.7.1.69 | unknown genes and g.207086.CDS.662 and g.207086.CDS.2081 | -
acetate transporter | Acetate [extracellular space] <=> Acetate [cytosol] | several | - | - | -
Adenosylcobalamin transport via ABC system | Adenosylcobalamin [extracellular space] + ATP [cytosol] + H2O [cytosol] => Adenosylcobalamin [cytosol] + ADP [cytosol] + H+ [cytosol] + phosphate [cytosol] | several | - | 1121342.4.2497_56.peg or 1121342.4.2881_54.peg | -
L-alanyl-L-aspartate transport via ABC system | L-alanyl-L-aspartate [extracellular space] + ATP [cytosol] + H2O [cytosol] => ADP [cytosol] + L-alanyl-L-aspartate [cytosol] + H+ [cytosol] + phosphate [cytosol] | several | - | g.207086.CDS.1840 or g.207086.CDS.1660 or g.207086.CDS.1342 or g.207086.CDS.530 | -
L-alanyl-L-glutamine transport via ABC system | L-alanyl-L-glutamine [extracellular space] + ATP [cytosol] + H2O [cytosol] => ADP [cytosol] + L-alanyl-L-glutamine [cytosol] + H+ [cytosol] + phosphate [cytosol] | several | - | g.207086.CDS.1840 or g.207086.CDS.1660 or g.207086.CDS.1342 or g.207086.CDS.530 | -
L-alanyl-L-glutamate transport via ABC system | L-alanyl-L-glutamate [extracellular space] + ATP [cytosol] + H2O [cytosol] => ADP [cytosol] + L-alanyl-L-glutamate [cytosol] + H+ [cytosol] + phosphate [cytosol] | several | - | g.207086.CDS.1840 or g.207086.CDS.1660 or g.207086.CDS.1342 or g.207086.CDS.530 | -
L-alanylglycine transport via ABC system | L-alanylglycine [extracellular space] + ATP [cytosol] + H2O [cytosol] => ADP [cytosol] + L-alanylglycine [cytosol] + H+ [cytosol] + phosphate [cytosol] | several | - | g.207086.CDS.1840 or g.207086.CDS.1660 or g.207086.CDS.1342 or g.207086.CDS.530 | -
L-alanyl-L-histidine transport via ABC system | L-alanyl-L-histidine [extracellular space] + ATP [cytosol] + H2O [cytosol] => ADP [cytosol] + L-alanyl-L-histidine [cytosol] + H+ [cytosol] + phosphate [cytosol] | several | - | g.207086.CDS.1840 or g.207086.CDS.1660 or g.207086.CDS.1342 or g.207086.CDS.530 | -
L-alanyl-L-leucine transport via ABC system | L-alanyl-L-leucine [extracellular space] + ATP [cytosol] + H2O [cytosol] => ADP [cytosol] + L-alanyl-L-leucine [cytosol] + H+ [cytosol] + phosphate [cytosol] | several | - | g.207086.CDS.1840 or g.207086.CDS.1660 or g.207086.CDS.1342 or g.207086.CDS.530 | -
Transport of Alanine via Pat4 | L-alanine [extracellular space] <=> L-alanine [cytosol] | several | - | 1121342.4.312.peg or 1121342.4.2771.peg | -
L-alanyl-L-threonine transport via ABC system | L-alanyl-L-threonine [extracellular space] + ATP [cytosol] + H2O [cytosol] => ADP [cytosol] + L-alanyl-L-threonine [cytosol] + H+ [cytosol] + phosphate [cytosol] | several | - | g.207086.CDS.1840 or g.207086.CDS.1660 or g.207086.CDS.1342 or g.207086.CDS.530 | -
arbutin transport via PEP:Pyr PTS | Arbutin [extracellular space] + Phosphoenolpyruvate [cytosol] => Arbutin 6-phosphate [cytosol] + Pyruvate [cytosol] | several | - | g.207086.CDS.1181 and g.207086.CDS.662 and g.207086.CDS.2081 and g.207086.CDS.1181 and g.207086.CDS.1181 | -
L-arabinose transport via ABC system | L-arabinose [extracellular space] + ATP [cytosol] + H2O [cytosol] => ADP [cytosol] + L-arabinose [cytosol] + H+ [cytosol] + phosphate [cytosol] | several | 3.6.3.17 | g.207086.CDS.2577 | -
L arginine transport in via proton symport | L-arginine [extracellular space] + H+ [extracellular space] => L-arginine [cytosol] + H+ [cytosol] | several | - | g.207086.CDS.2896 or g.207086.CDS.2165 | -
arsenobetaine transport in via ABC system | Arsenobetaine [extracellular space] + ATP [cytosol] + H2O [cytosol] => ADP [cytosol] + Arsenobetaine [cytosol] + H+ [cytosol] + phosphate [cytosol] | several | - | g.207086.CDS.1275 and unknown gene and g.207086.CDS.1650 | -
Transport of (R)-3-hydroxybutanoate [extraorganism-cytosol](passive) | (R)-3-hydroxybutyrate [extracellular space] <=> (R)-3-hydroxybutyrate [cytosol] | several | - | g.207086.CDS.2792 | -
Biotin transport via ABC system | ATP [cytosol] + Biotin [extracellular space] + H2O [cytosol] => ADP [cytosol] + Biotin [cytosol] + H+ [cytosol] + phosphate [cytosol] | several | - | 1121342.4.1813_16.peg or 1121342.4.76_16.peg | -
butanesulfonate transport via ABC system | ATP [cytosol] + butanesulfonate [extracellular space] + H2O [cytosol] => ADP [cytosol] + butanesulfonate [cytosol] + H+ [cytosol] + phosphate [cytosol] | several | - | (g.207086.CDS.1402 or g.207086.CDS.1038) and (g.207086.CDS.697 or g.207086.CDS.2505 or g.207086.CDS.1439 or g.207086.CDS.1611) and (g.207086.CDS.2673 or g.207086.CDS.1765 or g.207086.CDS.1628) | -
Butyrate Transport via Proton Symport, Reversible | Butyrate [extracellular space] + H+ [extracellular space] <=> Butyrate [cytosol] + H+ [cytosol] | several | - | g.207086.CDS.2049 | -
Calcium transport via proton antiport, irreversible | calcium(2+) [extracellular space] + H+ [cytosol] => calcium(2+) [cytosol] + H+ [extracellular space] | several | - | - | -
Cob(1)alamin transport via ABC system | ATP [cytosol] + Cob(I)alamin [extracellular space] + H2O [cytosol] => ADP [cytosol] + Cob(I)alamin [cytosol] + H+ [cytosol] + phosphate [cytosol] | several | 3.6.3.33 | g.207086.CDS.1067 and g.207086.CDS.1691 and unknown genes | -
Cob(II)alamin transport via ABC system | ATP [cytosol] + Cob(II)alamin [extracellular space] + H2O [cytosol] => ADP [cytosol] + Cob(II)alamin [cytosol] + H+ [cytosol] + phosphate [cytosol] | several | - | unknown gene and g.207086.CDS.1691 and g.207086.CDS.1067 | -
cadmium transport out via ABC system | ATP [cytosol] + Cadmium [cytosol] + H2O [cytosol] => ADP [cytosol] + Cadmium [extracellular space] + H+ [cytosol] + phosphate [cytosol] | several | 3.6.3.3, 3.6.3.46 | g.207086.CDS.2154 or g.207086.CDS.2417 or g.207086.CDS.2260 | -
L-cysteinylglycine transport via ABC system | ATP [cytosol] + L-cysteinylglycine [extracellular space] + H2O [cytosol] => ADP [cytosol] + L-cysteinylglycine [cytosol] + H+ [cytosol] + phosphate [cytosol] | several | - | g.207086.CDS.1840 or g.207086.CDS.1660 or g.207086.CDS.1342 or g.207086.CDS.530 | -
CO2 Transporter via Diffusion | CO2 [extracellular space] <=> CO2 [cytosol] | several | - | - | -
cobalt transport in/out via permease (no H+) | Co2+ [cytosol] <=> Co2+ [extracellular space] | several | - | g.207086.CDS.2604 or g.207086.CDS.2317 | -
Crotono-betaine ABC transport | ATP [cytosol] + crotonobetaine [extracellular space] + H2O [cytosol] => ADP [cytosol] + crotonobetaine [cytosol] + H+ [cytosol] + phosphate [cytosol] | several | - | unknown gene and g.207086.CDS.1275 and g.207086.CDS.1650 | -
D-Alanine Transport via Proton Symport | D-alanine [extracellular space] + H+ [extracellular space] <=> D-alanine [cytosol] + H+ [cytosol] | several | - | (g.207086.CDS.1083 or g.207086.CDS.2817) or (unknown gene and (g.207086.CDS.1083 or g.207086.CDS.2817)) | -
2-dehydro-3-deoxy-D-gluconate transport via proton symport, reversible | 2-Dehydro-3-deoxy-D-gluconate [extracellular space] + H+ [extracellular space] <=> 2-Dehydro-3-deoxy-D-gluconate [cytosol] + H+ [cytosol] | several | - | g.207086.CDS.1464 | -
Gemcitabine (2,2-difluorodeoxycytidine) Purine nucleoside ABC transporter | ATP [cytosol] + Gemcitabine [extracellular space] + H2O [cytosol] => ADP [cytosol] + Gemcitabine [cytosol] + H+ [cytosol] + phosphate [cytosol] | several | - | - | -
2,2-Difluorodeoxyuridine export | 2,2-Difluorodeoxyuridine [cytosol] => 2,2-Difluorodeoxyuridine [extracellular space] | several | - | - | -
5,6-Dihydro 5-Fluoro Uracil Transport via Faciliated Diffusion | 5,6-Dihydro-5-fluorouracil [extracellular space] <=> 5,6-Dihydro-5-fluorouracil [cytosol] | several | - | - | -
d_Serine transport via proton symport | H+ [extracellular space] + D-serine [extracellular space] <=> H+ [cytosol] + D-serine [cytosol] | several | - | g.207086.CDS.2817 or g.207086.CDS.1083 | -
D-Lactate Transport via Proton Symport | H+ [extracellular space] + D-lactate [extracellular space] <=> H+ [cytosol] + D-lactate [cytosol] | several | - | - | -
ethanesulfonate transport via ABC system | ATP [cytosol] + ethanesulfonate [extracellular space] + H2O [cytosol] => ADP [cytosol] + ethanesulfonate [cytosol] + H+ [cytosol] + phosphate [cytosol] | several | - | (g.207086.CDS.2673 or g.207086.CDS.1628 or g.207086.CDS.1765) and (g.207086.CDS.1611 or g.207086.CDS.1439 or g.207086.CDS.2505 or g.207086.CDS.697) and (g.207086.CDS.1402 or g.207086.CDS.1038) | -
ethanol reversible transport via proton symport | Ethanol [extracellular space] + H+ [extracellular space] <=> Ethanol [cytosol] + H+ [cytosol] | several | - | - | -
iron (II) transport via ABC system | ATP [cytosol] + Fe2+ [extracellular space] + H2O [cytosol] => ADP [cytosol] + Fe2+ [cytosol] + H+ [cytosol] + phosphate [cytosol] | several | - | g.207086.CDS.1847 or g.207086.CDS.1108 or g.207086.CDS.1554 | -
iron (III) transport via ABC system | ATP [cytosol] + Fe3+ [extracellular space] + H2O [cytosol] => ADP [cytosol] + Fe3+ [cytosol] + H+ [cytosol] + phosphate [cytosol] | several | 3.6.3.30 | - | -
formate transport via diffusion | Formate [extracellular space] <=> Formate [cytosol] | several | - | - | -
D-fructose transport via PEP:Pyr PTS | D-Fructose [extracellular space] + Phosphoenolpyruvate [cytosol] => D-Fructose 1-phosphate [cytosol] + Pyruvate [cytosol] | several | - | g.207086.CDS.1613 and g.207086.CDS.662 and g.207086.CDS.1613 and g.207086.CDS.2081 and g.207086.CDS.1613 | -
fumarate irreversible transport via symport | Fumarate [extracellular space] + H+ [extracellular space] => Fumarate [cytosol] + H+ [cytosol] | several | - | - | -
Galactitol transport via PEP:Pyr PTS | galactitol [extracellular space] + Phosphoenolpyruvate [cytosol] => Galactitol 1-phosphate [cytosol] + Pyruvate [cytosol] | several | - | (g.207086.CDS.326 or g.207086.CDS.1844) and (g.207086.CDS.1593 or g.207086.CDS.683) and g.207086.CDS.662 and g.207086.CDS.1433 and g.207086.CDS.2081 | -
D-glucosamine transport via PEP:Pyr PTS | D-Glucosamine [extracellular space] + Phosphoenolpyruvate [cytosol] => D-Glucosamine 6-phosphate [cytosol] + Pyruvate [cytosol] | several | - | g.207086.CDS.662 and g.207086.CDS.2081 | -
gbbtn[c] ABC transport | ATP [cytosol] + gamma-butyrobetaine [extracellular space] + H2O [cytosol] => ADP [cytosol] + gamma-butyrobetaine [cytosol] + H+ [cytosol] + phosphate [cytosol] | several | - | g.207086.CDS.1650 and g.207086.CDS.1275 and unknown gene | -
D-glucose transport via ABC system | ATP [cytosol] + D-glucose [extracellular space] + H2O [cytosol] => ADP [cytosol] + D-glucose [cytosol] + H+ [cytosol] + phosphate [cytosol] | several | 3.6.3.17 | g.207086.CDS.2577 | -
D-glucose transport via PEP:Pyr PTS | D-glucose [extracellular space] + Phosphoenolpyruvate [cytosol] => D-Glucose 6-phosphate [cytosol] + Pyruvate [cytosol] | several | - | ((g.207086.CDS.2733 or g.207086.CDS.2367) and (g.207086.CDS.2367 or g.207086.CDS.2733) and (g.207086.CDS.2367 or g.207086.CDS.2733)) or ((g.207086.CDS.2733 or g.207086.CDS.2367) and g.207086.CDS.662 and (g.207086.CDS.2367 or g.207086.CDS.2733) and (g.207086.CDS.2367 or g.207086.CDS.2733) and g.207086.CDS.2081) | -
L-glutamate transport via proton symport, reversible | L-glutamate [extracellular space] + H+ [extracellular space] <=> L-glutamate [cytosol] + H+ [cytosol] | several | - | g.207086.CDS.1386 or g.207086.CDS.2774 | -
Glycyl-L-asparagine transport via ABC system | ATP [cytosol] + Glycyl-L-asparagine [extracellular space] + H2O [cytosol] => ADP [cytosol] + Glycyl-L-asparagine [cytosol] + H+ [cytosol] + phosphate [cytosol] | several | - | g.207086.CDS.1840 or g.207086.CDS.1660 or g.207086.CDS.1342 or g.207086.CDS.530 | -
Glycyl-L-aspartate transport via ABC system | ATP [cytosol] + Glycyl-L-aspartate [extracellular space] + H2O [cytosol] => ADP [cytosol] + Glycyl-L-aspartate [cytosol] + H+ [cytosol] + phosphate [cytosol] | several | - | g.207086.CDS.1840 or g.207086.CDS.1660 or g.207086.CDS.1342 or g.207086.CDS.530 | -
Glycine betaine transport via ABC system | ATP [cytosol] + glycine betaine [extracellular space] + H2O [cytosol] => ADP [cytosol] + glycine betaine [cytosol] + H+ [cytosol] + phosphate [cytosol] | several | - | (g.207086.CDS.1275 and unknown gene and g.207086.CDS.1650) or (g.207086.CDS.1929 or g.207086.CDS.1161) or g.207086.CDS.1325 | -
sn-Glycerol 3-phosphate transport via ABC system | ATP [cytosol] + Glycerol 3-phosphate [extracellular space] + H2O [cytosol] => ADP [cytosol] + Glycerol 3-phosphate [cytosol] + H+ [cytosol] + phosphate [cytosol] | several | 3.6.3.20 | (g.207086.CDS.2706 or g.207086.CDS.2025) or g.207086.CDS.2407 or g.207086.CDS.2237 | -
Gly-Cys ABC transporter | ATP [cytosol] + Gly-Cys [extracellular space] + H2O [cytosol] => ADP [cytosol] + Gly-Cys [cytosol] + H+ [cytosol] + phosphate [cytosol] | several | - | g.207086.CDS.1840 or g.207086.CDS.1660 or g.207086.CDS.1342 or g.207086.CDS.530 | -
Glycerol Transport via Channel | Glycerol [cytosol] <=> Glycerol [extracellular space] | several | - | g.207086.CDS.1856 | -
Glycyl-L-glutamine transport via ABC system | ATP [cytosol] + Glycyl-L-glutamine [extracellular space] + H2O [cytosol] => ADP [cytosol] + Glycyl-L-glutamine [cytosol] + H+ [cytosol] + phosphate [cytosol] | several | - | g.207086.CDS.1840 or g.207086.CDS.1660 or g.207086.CDS.1342 or g.207086.CDS.530 | -
Glycyl-L-glutamate transport via ABC system | ATP [cytosol] + Glycyl-L-glutamate [extracellular space] + H2O [cytosol] => ADP [cytosol] + Glycyl-L-glutamate [cytosol] + H+ [cytosol] + phosphate [cytosol] | several | - | g.207086.CDS.1840 or g.207086.CDS.1660 or g.207086.CDS.1342 or g.207086.CDS.530 | -
Transport of Glycylleucine by the Apical Pept1 Amino Acid Transporters | Glycylleucine [extracellular space] + H+ [extracellular space] => Glycylleucine [cytosol] + H+ [cytosol] | several | - | g.207086.CDS.1840 or g.207086.CDS.1660 or g.207086.CDS.1342 or g.207086.CDS.530 | -
Glycyl-L-methionine transport via ABC system | ATP [cytosol] + Glycyl-L-methionine [extracellular space] + H2O [cytosol] => ADP [cytosol] + Glycyl-L-methionine [cytosol] + H+ [cytosol] + phosphate [cytosol] | several | - | g.207086.CDS.1840 or g.207086.CDS.1660 or g.207086.CDS.1342 or g.207086.CDS.530 | -
Glycyl-L-phenylalanine transport via ABC system | ATP [cytosol] + Glycylphenylalanine [extracellular space] + H2O [cytosol] => ADP [cytosol] + Glycylphenylalanine [cytosol] + H+ [cytosol] + phosphate [cytosol] | several | - | g.207086.CDS.1840 or g.207086.CDS.1660 or g.207086.CDS.1342 or g.207086.CDS.530 | -
Glycyl-L-proline transport via ABC system | ATP [cytosol] + Glycylproline [extracellular space] + H2O [cytosol] => ADP [cytosol] + Glycylproline [cytosol] + H+ [cytosol] + phosphate [cytosol] | several | - | g.207086.CDS.1840 or g.207086.CDS.1660 or g.207086.CDS.1342 or g.207086.CDS.530 | -
Glycyl-L-tyrosine transport via ABC system | ATP [cytosol] + Glycyl-L-tyrosine [extracellular space] + H2O [cytosol] => ADP [cytosol] + Glycyl-L-tyrosine [cytosol] + H+ [cytosol] + phosphate [cytosol] | several | - | g.207086.CDS.1840 or g.207086.CDS.1660 or g.207086.CDS.1342 or g.207086.CDS.530 | -
Glycine Reversible Transport via Proton Symport | Glycine [extracellular space] + H+ [extracellular space] <=> Glycine [cytosol] + H+ [cytosol] | several | - | 1121342.4.2771_7.peg or 1121342.4.312_7.peg | -
glutathione transport | Reduced glutathione [extracellular space] => Reduced glutathione [cytosol] | several | - | - | -
guanine transport in via proton symport | Guanine [extracellular space] + H+ [extracellular space] => Guanine [cytosol] + H+ [cytosol] | several | - | - | -
H2O Transport via Diffusion | H2O [extracellular space] <=> H2O [cytosol] | several | - | - | -
hydrogen transport | Hydrogen [cytosol] <=> Hydrogen [extracellular space] | several | - | - | -
Heme transport via ABC system | ATP [cytosol] + H2O [cytosol] + Protoheme [extracellular space] => ADP [cytosol] + H+ [cytosol] + Protoheme [cytosol] + phosphate [cytosol] | several | 3.6.3.41 | - | -
hexanesulfonate transport via ABC system | ATP [cytosol] + H2O [cytosol] + hexanesulfonate [extracellular space] => ADP [cytosol] + H+ [cytosol] + hexanesulfonate [cytosol] + phosphate [cytosol] | several | - | (g.207086.CDS.2673 or g.207086.CDS.1765 or g.207086.CDS.1628) and (g.207086.CDS.1439 or g.207086.CDS.1611 or g.207086.CDS.697 or g.207086.CDS.2505) and (g.207086.CDS.1402 or g.207086.CDS.1038) | -
Mercury (Hg+2) ABC transporter | ATP [cytosol] + H2O [cytosol] + Hg2+ [cytosol] => ADP [cytosol] + H+ [cytosol] + Hg2+ [extracellular space] + phosphate [cytosol] | several | - | g.207086.CDS.2260 or g.207086.CDS.2417 or g.207086.CDS.2154 | -
Hydroxymethylpyrimidine transport via proton symporter | 4-Amino-5-hydroxymethyl-2-methylpyrimidine [extracellular space] + H+ [extracellular space] => 4-Amino-5-hydroxymethyl-2-methylpyrimidine [cytosol] + H+ [cytosol] | several | - | 1121342.4.1894.peg | -
Hypoxanthine Transport | Hypoxanthine [extracellular space] <=> Hypoxanthine [cytosol] | several | - | g.207086.CDS.685 | -
Transport of Inositol via Proton Symport | H+ [extracellular space] + myo-inositol [extracellular space] <=> H+ [cytosol] + myo-inositol [cytosol] | several | 2.6.1.42 | g.207086.CDS.1682 or g.207086.CDS.1919 or g.207086.CDS.1478 | -
isethionate transport via ABC system | ATP [cytosol] + H2O [cytosol] + Isethionic acid [extracellular space] => ADP [cytosol] + H+ [cytosol] + Isethionic acid [cytosol] + phosphate [cytosol] | several | - | (g.207086.CDS.2673 or g.207086.CDS.1765 or g.207086.CDS.1628) and (g.207086.CDS.2505 or g.207086.CDS.697 or g.207086.CDS.1439 or g.207086.CDS.1611) and (g.207086.CDS.1402 or g.207086.CDS.1038) | -
L-cysteate transport via ABC system | L-cysteate(1-) [extracellular space] + ATP [cytosol] + H2O [cytosol] => L-cysteate(1-) [cytosol] + ADP [cytosol] + H+ [cytosol] + phosphate [cytosol] | several | - | (g.207086.CDS.1628 or g.207086.CDS.1765 or g.207086.CDS.2673) and (g.207086.CDS.1611 or g.207086.CDS.1439 or g.207086.CDS.697 or g.207086.CDS.2505) and (g.207086.CDS.1038 or g.207086.CDS.1402) | -
L-Lactate Reversible Transport via Proton Symport | H+ [extracellular space] + L-lactate [extracellular space] <=> H+ [cytosol] + L-lactate [cytosol] | several | - | g.207086.CDS.1060 | -
maltose transport via ABC system | ATP [cytosol] + H2O [cytosol] + Maltose [extracellular space] => ADP [cytosol] + H+ [cytosol] + Maltose [cytosol] + phosphate [cytosol] | several | 3.6.3.19 | g.207086.CDS.2577 | -
maltose transport via PEP:Pyr PTS | Maltose [extracellular space] + Phosphoenolpyruvate [cytosol] => Maltose 6-phosphate [cytosol] + Pyruvate [cytosol] | several | - | g.207086.CDS.2081 and unknown gene and g.207086.CDS.662 and unknown gene | -
mannose transport via ABC transporter | ATP [cytosol] + H2O [cytosol] + D-Mannose [extracellular space] => ADP [cytosol] + H+ [cytosol] + D-Mannose [cytosol] + phosphate [cytosol] | several | - | - | -
D-mannose transport via PEP:Pyr PTS | D-Mannose [extracellular space] + Phosphoenolpyruvate [cytosol] => D-Mannose 6-phosphate [cytosol] + Pyruvate [cytosol] | several | - | g.207086.CDS.843 and g.207086.CDS.820 and g.207086.CDS.662 and unknown gene and g.207086.CDS.2081 | -
L-methionyl-L-alanine transport via ABC system | ATP [cytosol] + H2O [cytosol] + L-methionyl-L-alanine [extracellular space] => ADP [cytosol] + H+ [cytosol] + L-methionyl-L-alanine [cytosol] + phosphate [cytosol] | several | - | g.207086.CDS.1840 or g.207086.CDS.1660 or g.207086.CDS.1342 or g.207086.CDS.530 | -
D-methionine transport via ABC system | ATP [cytosol] + H2O [cytosol] + D-Methionine [extracellular space] => ADP [cytosol] + H+ [cytosol] + D-Methionine [cytosol] + phosphate [cytosol] | several | - | unknown gene and (g.207086.CDS.2986 or g.207086.CDS.1033) and (g.207086.CDS.2423 or g.207086.CDS.1975) | -
L-methionine S-oxide transport via ABC system | ATP [cytosol] + H2O [cytosol] + L-Methionine Sulfoxide [extracellular space] => ADP [cytosol] + H+ [cytosol] + L-Methionine Sulfoxide [cytosol] + phosphate [cytosol] | several | - | unknown gene and (g.207086.CDS.1975 or g.207086.CDS.2423) and (g.207086.CDS.1033 or g.207086.CDS.2986) | -
L-methionine R-oxide transport via ABC system | ATP [cytosol] + H2O [cytosol] + L-methionine-R-sulfoxide [extracellular space] => ADP [cytosol] + H+ [cytosol] + L-methionine-R-sulfoxide [cytosol] + phosphate [cytosol] | several | - | unknown gene and (g.207086.CDS.1033 or g.207086.CDS.2986) and (g.207086.CDS.1975 or g.207086.CDS.2423) | -
L-methionine transport via ABC system | ATP [cytosol] + H2O [cytosol] + L-methionine [extracellular space] => ADP [cytosol] + H+ [cytosol] + L-methionine [cytosol] + phosphate [cytosol] | several | - | 1121342.4.3007_25.peg or 1121342.4.3008_23.peg or 1121342.4.3009_24.peg or 1121342.4.547_24.peg or 1121342.4.548_23.peg or 1121342.4.549_25.peg | -
mannitol transport via PEP:Pyr PTS | D-Mannitol [extracellular space] + Phosphoenolpyruvate [cytosol] => D-Mannitol 1-phosphate [cytosol] + Pyruvate [cytosol] | several | - | g.207086.CDS.1568 and g.207086.CDS.662 and g.207086.CDS.1312 and g.207086.CDS.2081 and g.207086.CDS.1312 | -
manganese transport in via proton symport | H+ [extracellular space] + Mn2+ [extracellular space] => H+ [cytosol] + Mn2+ [cytosol] | several | - | g.207086.CDS.2598 | -
molybdate transport via ABC system | ATP [cytosol] + H2O [cytosol] + Molybdate [extracellular space] => ADP [cytosol] + H+ [cytosol] + Molybdate [cytosol] + phosphate [cytosol] | several | 3.6.3.29 | g.207086.CDS.2576 | -
MOPS transport via ABC system | ATP [cytosol] + H2O [cytosol] + 3-(n-Morpholino)Propanesulfonic Acid [extracellular space] => ADP [cytosol] + H+ [cytosol] + 3-(n-Morpholino)Propanesulfonic Acid [cytosol] + phosphate [cytosol] | several | - | (g.207086.CDS.1402 or g.207086.CDS.1038) and (g.207086.CDS.2673 or g.207086.CDS.1765 or g.207086.CDS.1628) and (g.207086.CDS.1611 or g.207086.CDS.1439 or g.207086.CDS.2505 or g.207086.CDS.697) | -
methanesulfonate transport via ABC system (periplasm) | ATP [cytosol] + H2O [cytosol] + methanesulfonate [extracellular space] => ADP [cytosol] + H+ [cytosol] + methanesulfonate [cytosol] + phosphate [cytosol] | several | - | (g.207086.CDS.1628 or g.207086.CDS.1765 or g.207086.CDS.2673) and (g.207086.CDS.697 or g.207086.CDS.2505 or g.207086.CDS.1611 or g.207086.CDS.1439) and (g.207086.CDS.1038 or g.207086.CDS.1402) | -
Sodium Proton Antiporter (H:Na Is 1:1) | H+ [extracellular space] + Sodium [cytosol] <=> H+ [cytosol] + Sodium [extracellular space] | several | - | g.207086.CDS.1906 or (g.207086.CDS.1906 and unknown gene) | -
Transport of Ammonium ion | Ammonium [extracellular space] <=> Ammonium [cytosol] | several | 3.2.1.18 | - | -
nitrate transport in via proton symport | H+ [extracellular space] + Nitrate [extracellular space] => H+ [cytosol] + Nitrate [cytosol] | several | - | g.207086.CDS.1104 | -
nitrate transport in via nitrite antiport | Nitrite [cytosol] + Nitrate [extracellular space] => Nitrite [extracellular space] + Nitrate [cytosol] | several | - | 1121342.4.2262_9.peg | -
O2 Transport (Diffusion) | O2 [extracellular space] <=> O2 [cytosol] | several | - | - | -
Octadecanoate transport via proton symport | H+ [extracellular space] + octadecanoate (n-C18:0) [extracellular space] => H+ [cytosol] + octadecanoate (n-C18:0) [cytosol] | several | - | - | -
Lead (Pb+2) ABC transporter | ATP [cytosol] + H2O [cytosol] + Lead [cytosol] => ADP [cytosol] + H+ [cytosol] + Lead [extracellular space] + phosphate [cytosol] | several | - | g.207086.CDS.2154 or g.207086.CDS.2417 or g.207086.CDS.2260 | -
p-cresol transport via proton symport | H+ [extracellular space] + p-Cresol [extracellular space] <=> H+ [cytosol] + p-Cresol [cytosol] | several | - | - | -
pimelate transport via diffusion, reversible | Pimelate [extracellular space] <=> Pimelate [cytosol] | several | - | - | -
phosphate transport via ABC system | ATP [cytosol] + H2O [cytosol] + phosphate [extracellular space] => ADP [cytosol] + H+ [cytosol] + 2 phosphate [cytosol] | several | 3.6.3.27 | g.207086.CDS.929 and g.207086.CDS.98 and g.207086.CDS.610 and g.207086.CDS.770 | -
Transport of Orthophosphate | H+ [extracellular space] + phosphate [extracellular space] <=> H+ [cytosol] + phosphate [cytosol] | several | 3.2.1.18 | g.207086.CDS.404 | -
Pantothenate transport via ECF transporter | ATP [cytosol] + H2O [cytosol] + (R)-Pantothenate [extracellular space] => ADP [cytosol] + H+ [cytosol] + phosphate [cytosol] + (R)-Pantothenate [cytosol] | several | - | 1121342.4.2459.peg | -
Diphosphate exporter | Diphosphate [cytosol] => Diphosphate [extracellular space] | several | - | g.207086.CDS.404 | -
L-proline transport via ABC system | ATP [cytosol] + H2O [cytosol] + L-proline [extracellular space] => ADP [cytosol] + H+ [cytosol] + phosphate [cytosol] + L-proline [cytosol] | several | - | (g.207086.CDS.1161 or g.207086.CDS.1929) or g.207086.CDS.1325 | -
Putrescine-ABC transport | ATP [cytosol] + H2O [cytosol] + Putrescine [extracellular space] => ADP [cytosol] + H+ [cytosol] + phosphate [cytosol] + Putrescine [cytosol] | several | 3.6.3.31 | unknown genes and (g.207086.CDS.891 or g.207086.CDS.1764 or g.207086.CDS.2030) and (g.207086.CDS.2949 or g.207086.CDS.1735 or g.207086.CDS.473) and (g.207086.CDS.1912 or g.207086.CDS.2892 or g.207086.CDS.223) and (g.207086.CDS.2754 or g.207086.CDS.757 or g.207086.CDS.1315) and unknown gene | -
Pyridoxamine transport via ECF transporter | ATP [cytosol] + H2O [cytosol] + Pyridoxamine [extracellular space] => ADP [cytosol] + H+ [cytosol] + phosphate [cytosol] + Pyridoxamine [cytosol] | several | - | - | -
Pyridoxine transport via ECF transporter | ATP [cytosol] + H2O [cytosol] + Pyridoxine [extracellular space] => ADP [cytosol] + H+ [cytosol] + phosphate [cytosol] + Pyridoxine [cytosol] | several | - | 1121342.4.1081_18.peg | -
Pyridoxal transport via ECF transporter | ATP [cytosol] + H2O [cytosol] + Pyridoxal [extracellular space] => ADP [cytosol] + H+ [cytosol] + phosphate [cytosol] + Pyridoxal [cytosol] | several | - | - | -
Ubiquinone-8 uptake via ABC transporter | ATP [cytosol] + H2O [cytosol] + Ubiquinone-8 [extracellular space] => ADP [cytosol] + H+ [cytosol] + phosphate [cytosol] + Ubiquinone-8 [cytosol] | several | - | - | -
riboflavin transport in via proton symport reversible | H+ [extracellular space] + Riboflavin [extracellular space] <=> H+ [cytosol] + Riboflavin [cytosol] | several | - | g.207086.CDS.994 | -
Riboflavin Transport (ATP Dependent) | ATP [cytosol] + H2O [cytosol] + Riboflavin [extracellular space] => ADP [cytosol] + H+ [cytosol] + phosphate [cytosol] + Riboflavin [cytosol] | several | - | 1121342.4.857.peg | -
salicin transport via PEP:Pyr PTS | Phosphoenolpyruvate [cytosol] + Salicin [extracellular space] => Pyruvate [cytosol] + Salicin 6-phosphate [cytosol] | several | - | g.207086.CDS.1181 and g.207086.CDS.662 and g.207086.CDS.2081 and g.207086.CDS.1181 and g.207086.CDS.1181 | -
D sorbitol transport via PEPPyr PTS | Phosphoenolpyruvate [cytosol] + D-glucitol [extracellular space] => Pyruvate [cytosol] + D-Sorbitol 6-phosphate [cytosol] | several | - | g.207086.CDS.2081 and unknown genes and g.207086.CDS.662 and unknown gene | -
L-serine reversible transport via proton symport | H+ [extracellular space] + L-serine [extracellular space] <=> H+ [cytosol] + L-serine [cytosol] | several | - | g.207086.CDS.1083 or g.207086.CDS.2817 | -
Siroheme transport via ABC system | ATP [cytosol] + H2O [cytosol] + Siroheme [extracellular space] => ADP [cytosol] + H+ [cytosol] + phosphate [cytosol] + Siroheme [cytosol] | several | - | - | -
sulfate transport in via proton symport | H+ [extracellular space] + sulfate [extracellular space] <=> H+ [cytosol] + sulfate [cytosol] | several | - | - | -
spermidine transport via ABC system | ATP [cytosol] + H2O [cytosol] + Spermidine [extracellular space] => ADP [cytosol] + H+ [cytosol] + phosphate [cytosol] + Spermidine [cytosol] | several | 3.6.3.31 | unknown gene and (g.207086.CDS.2892 or g.207086.CDS.1912 or g.207086.CDS.223) and (g.207086.CDS.2754 or g.207086.CDS.1315 or g.207086.CDS.757) and (g.207086.CDS.1735 or g.207086.CDS.2949 or g.207086.CDS.473) and (g.207086.CDS.1764 or g.207086.CDS.2030 or g.207086.CDS.891) and unknown genes | -
succinate transport via proton symport | H+ [extracellular space] + Succinate [extracellular space] <=> H+ [cytosol] + Succinate [cytosol] | several | - | - | -
sucrose transport via PEP:Pyr PTS | Phosphoenolpyruvate [cytosol] + Sucrose [extracellular space] => Pyruvate [cytosol] + Sucrose 6-phosphate [cytosol] | several | 2.7.1.69 | g.207086.CDS.2081 and unknown genes and g.207086.CDS.662 | -
sulfoacetate transport via ABC system | ATP [cytosol] + H2O [cytosol] + sulfoacetate [extracellular space] => ADP [cytosol] + H+ [cytosol] + phosphate [cytosol] + sulfoacetate [cytosol] | several | - | (g.207086.CDS.2673 or g.207086.CDS.1628 or g.207086.CDS.1765) and (g.207086.CDS.2505 or g.207086.CDS.697 or g.207086.CDS.1439 or g.207086.CDS.1611) and (g.207086.CDS.1402 or g.207086.CDS.1038) | -
sulfate transport via ABC system | ATP [cytosol] + H2O [cytosol] + sulfate [extracellular space] => ADP [cytosol] + H+ [cytosol] + phosphate [cytosol] + sulfate [cytosol] | several | 3.6.3.25 | g.207086.CDS.1908 and g.207086.CDS.1777 and g.207086.CDS.1476 and g.207086.CDS.1040 | -
taurine transport via ABC system | ATP [cytosol] + H2O [cytosol] + Taurine [extracellular space] => ADP [cytosol] + H+ [cytosol] + phosphate [cytosol] + Taurine [cytosol] | several | 3.6.3.36 | ((g.207086.CDS.2673 or g.207086.CDS.1765 or g.207086.CDS.1628) and (g.207086.CDS.1439 or g.207086.CDS.1611 or g.207086.CDS.2505 or g.207086.CDS.697) and (g.207086.CDS.1038 or g.207086.CDS.1402)) or (g.207086.CDS.337 or g.207086.CDS.2141) or (g.207086.CDS.2316 or g.207086.CDS.2195) or (g.207086.CDS.2020 or g.207086.CDS.1799) or (g.207086.CDS.2373 or g.207086.CDS.1939) | -
thiamine transport via ABC system | ATP [cytosol] + H2O [cytosol] + Thiamin [extracellular space] => ADP [cytosol] + H+ [cytosol] + phosphate [cytosol] + Thiamin [cytosol] | several | - | 1121342.4.2363_25.peg or 1121342.4.2364_24.peg | -
trehalose transport via PEP:Pyr PTS | Phosphoenolpyruvate [cytosol] + Trehalose [extracellular space] => Pyruvate [cytosol] + alpha,alpha-Trehalose 6-phosphate [cytosol] | several | 2.7.1.69 | g.207086.CDS.662 and unknown genes and g.207086.CDS.2081 | -
L-tryptophan reversible transport via proton symport | H+ [extracellular space] + L-tryptophan [extracellular space] <=> H+ [cytosol] + L-tryptophan [cytosol] | several | - | 1121342.4.2456_18.peg | -
thiosulfate transport via ABC system | ATP [cytosol] + H2O [cytosol] + thiosulfate(2-) [extracellular space] => ADP [cytosol] + H+ [cytosol] + phosphate [cytosol] + thiosulfate(2-) [cytosol] | several | 3.6.3.25 | g.207086.CDS.1777 or g.207086.CDS.1476 | -
L-tyrosine reversible transport via proton symport | H+ [extracellular space] + L-tyrosine [extracellular space] <=> H+ [cytosol] + L-tyrosine [cytosol] | several | - | - | -
uracil transport in via proton symport reversible | H+ [extracellular space] + uracil [extracellular space] <=> H+ [cytosol] + uracil [cytosol] | several | - | g.207086.CDS.625 | -
D-Xylose Reversible Transport | aldehydo-D-xylose [extracellular space] <=> aldehydo-D-xylose [cytosol] | several | - | g.207086.CDS.1295 and unknown gene | -
zinc transport via ABC system | ATP [cytosol] + H2O [cytosol] + Zinc [extracellular space] => ADP [cytosol] + H+ [cytosol] + phosphate [cytosol] + Zinc [cytosol] | several | 3.6.3.5 | g.207086.CDS.1949 and (g.207086.CDS.972 or g.207086.CDS.2657) and g.207086.CDS.1792 | -
Major Facilitator (Mfs) Tcdb:2.A.18.6.3 | L-glutamate [extracellular space] + Sodium [extracellular space] => L-glutamate [cytosol] + Sodium [cytosol] | several | - | (g.207086.CDS.2774 or g.207086.CDS.1386) or g.207086.CDS.2789 | -
Major Facilitator(MFS) TCDB:2.A.1.14.6 | Chloride [extracellular space] <=> Chloride [cytosol] | several | - | g.207086.CDS.2995 | -
7-Aminoclonazepam transport, reversible, hypothetical reaction | 7-Aminoclonazepam [extracellular space] <=> 7-Aminoclonazepam [cytosol] | several | - | - | -
7-Amino Nitrozepam transport, reversible, hypothetical reaction | 7-Amino Nitrozepam [extracellular space] <=> 7-Amino Nitrozepam [cytosol] | several | - | - | -
Chloramphenicol transport, reversible, hypothetical reaction | Chloramphenicol [extracellular space] <=> Chloramphenicol [cytosol] | several | - | - | -
Clonazepam transport, reversible, hypothetical reaction | Clonazepam [extracellular space] <=> Clonazepam [cytosol] | several | - | - | -
Nitrosochloramphenicol transport, reversible, hypothetical reaction | Nitrosochloramphenicol [extracellular space] <=> Nitrosochloramphenicol [cytosol] | several | - | - | -
Nitrazepam transport, reversible, hypothetical reaction | Nitrazepam, Benzalin, Neozepam [extracellular space] <=> Nitrazepam, Benzalin, Neozepam [cytosol] | several | - | - | -
Copper transport via ABC system | ATP [cytosol] + Cu2+ [extracellular space] + H2O [cytosol] => ADP [cytosol] + Cu2+ [cytosol] + H+ [cytosol] + phosphate [cytosol] | several | 3.6.3.4 | g.207086.CDS.2417 or g.207086.CDS.2260 or g.207086.CDS.2154 | -
Copper export via ATPase | ATP [cytosol] + Cu2+ [cytosol] + H2O [cytosol] => ADP [cytosol] + Cu2+ [extracellular space] + H+ [cytosol] + phosphate [cytosol] | several | 3.6.3, 3.6.3.4 | g.207086.CDS.2260 or g.207086.CDS.2417 or g.207086.CDS.2154 | -
Folate Transport by ABCa11 | ATP [cytosol] + Folate [cytosol] + H2O [cytosol] => ADP [cytosol] + Folate [extracellular space] + H+ [cytosol] + phosphate [cytosol] | several | - | 1121342.4.1057_27.peg or 1121342.4.1058_27.peg or 1121342.4.1059_26.peg or 1121342.4.1236_25.peg | -
Folate Transport via Proton Symport | Folate [extracellular space] + H+ [extracellular space] <=> Folate [cytosol] + H+ [cytosol] | several | - | - | -
potassium transport via uniport reversible (facilitated diffusion) | potassium [extracellular space] <=> potassium [cytosol] | several | - | - | -
potassium proton antiporter irreversible | H+ [extracellular space] + potassium [cytosol] => H+ [cytosol] + potassium [extracellular space] | several | - | g.207086.CDS.1000 or g.207086.CDS.1579 | -
magnesium transport via ABC system | ATP [cytosol] + H2O [cytosol] + magnesium [extracellular space] => ADP [cytosol] + H+ [cytosol] + magnesium [cytosol] + phosphate [cytosol] | several | 3.6.3.2 | - | -
magnesium transport in/out via permease (no H+) | magnesium [cytosol] <=> magnesium [extracellular space] | several | - | g.207086.CDS.2317 or g.207086.CDS.2604 | -
Nicotinic acid transport in via ABC transporter | ATP [cytosol] + H2O [cytosol] + Nicotinate [extracellular space] => ADP [cytosol] + H+ [cytosol] + Nicotinate [cytosol] + phosphate [cytosol] | several | - | 1121342.4.540.peg | -
Nicotinic acid transport by proton symport reversible | H+ [cytosol] + Nicotinate [cytosol] <=> H+ [extracellular space] + Nicotinate [extracellular space] | several | - | - | -

Subsystem: Transport, extracellular